. (ModelSEED/MicrobiomeNotebooks): genome-scale metabolic model of Alistipes putredinis DSM 17216
File Alistipes-putredinis-DSM-17216-MAF-2 in the GitHub repository ModelSEED/MicrobiomeNotebooks.

The model has 918 reactions, 925 metabolites and 512 genes. Metabolites by compartment: cytosol 864, extracellular 61.
The model file names no subsystems; reactions are grouped by the subsystem or pathway that their identifiers have in BiGG, VMH, KEGG or MetaCyc, so a group may be only a fragment of its pathway.

Subsystems (reactions, genes):
- Reactions with no subsystem: 202, 152
- Transport: 70, 62
- Exchange and demand reactions: 65, 0
- Purine metabolism: 56, 33
- Pyrimidine metabolism: 52, 27
- Fatty acid biosynthesis: 30, 11
- Methane metabolism: 19, 5
- Arginine and proline metabolism: 18, 12
- Folate biosynthesis: 16, 16
- Glycine, serine and threonine metabolism: 16, 18
- Phenylalanine, tyrosine and tryptophan biosynthesis: 16, 9
- Alanine, aspartate and glutamate metabolism: 15, 19
- Nicotinate and nicotinamide metabolism: 15, 12
- Histidine metabolism: 14, 4
- Cysteine and methionine metabolism: 13, 11
- Glycolysis / Gluconeogenesis: 13, 18
- Terpenoid backbone biosynthesis: 12, 7
- Lipopolysaccharide biosynthesis: 12, 12
- Pantothenate and CoA biosynthesis: 11, 5
- Thiamine metabolism: 11, 7
- One carbon pool by folate: 11, 9
- Lysine biosynthesis: 11, 8
- Porphyrin and chlorophyll metabolism: 11, 5
- Galactose metabolism: 10, 9
- Riboflavin metabolism: 10, 7
- Fatty Acid Degradation: 8, 2
- Pentose phosphate pathway: 8, 7
- Glycerophospholipid metabolism: 7, 1
- Butanoate metabolism: 7, 8
- Peptidoglycan biosynthesis: 6, 5
- Streptomycin biosynthesis: 6, 6
- Propanoate metabolism: 6, 8
- Pyruvate metabolism: 6, 4
- Amino sugar and nucleotide sugar metabolism: 6, 3
- Valine, leucine and isoleucine biosynthesis: 6, 0
- methanofuran biosynthesis: 6, 0
- Citrate cycle (TCA cycle): 5, 9
- Valine, leucine and isoleucine degradation: 5, 4
- Lysine degradation: 5, 6
- biotin biosynthesis I: 5, 5
- Vitamin B6 metabolism: 4, 5
- Fructose and mannose metabolism: 4, 3
- Biotin metabolism: 4, 2
- Tryptophan metabolism: 4, 3
- archaetidylserine and archaetidylethanolamine biosynthesis: 4, 0
- superpathway of chorismate metabolism: 3, 4
- Phenylalanine metabolism: 3, 5
- Ubiquinone and other terpenoid-quinone biosynthesis: 3, 4
- D-Glutamine and D-glutamate metabolism: 3, 3
- Sulfur metabolism: 3, 5
- Starch and sucrose metabolism: 2, 2
- Carbon fixation in photosynthetic organisms: 2, 2
- Aminobenzoate degradation: 2, 2
- Glyoxylate and dicarboxylate metabolism: 2, 3
- Tyrosine metabolism: 2, 1
- D-Alanine metabolism: 2, 2
- beta-Alanine metabolism: 2, 2
- long-chain fatty acid activation: 2, 3
- thiazole biosynthesis II (aerobic bacteria): 2, 2
- coenzyme M biosynthesis I: 2, 0
- archaetidylinositol biosynthesis: 2, 0
- Pentose and glucuronate interconversions: 1, 1
- superpathway of (Kdo)2-lipid A biosynthesis: 1, 1
- Taurine and hypotaurine metabolism: 1, 1
- Steroid hormone biosynthesis: 1, 2
- L-lysine biosynthesis I: 1, 1
- superoxide radicals degradation: 1, 1
- rubber biosynthesis: 1, 1
- Glutathione metabolism: 1, 3
- superpathway of methylglyoxal degradation: 1, 1
- hydrogen oxidation III (anaerobic, NADP): 1, 1
- aerobic respiration I (cytochrome c): 1, 3
- Benzoate degradation: 1, 1
- Carbon fixation pathways in prokaryotes: 1, 2
- Glycerolipid metabolism: 1, 2
- Styrene degradation: 1, 1
- superpathway of histidine, purine, and pyrimidine biosynthesis: 1, 1
- 9-decynoate biosynthesis: 1, 1
- sedoheptulose bisphosphate bypass: 1, 1
- lactate biosynthesis (archaea): 1, 1
- base-degraded thiamine salvage: 1, 1
- pyruvate fermentation to acetate and lactate I: 1, 1
- S-methyl-5'-thioadenosine degradation III: 1, 1
- coenzyme B/coenzyme M regeneration III (coenzyme F420-dependent): 1, 2
- ATP biosynthesis: 1, 7
- thiamine diphosphate biosynthesis I (E. coli): 1, 1
- prenylated FMNH2 biosynthesis: 1, 1
- thiazole biosynthesis I (facultative anaerobic bacteria): 1, 1
- methylerythritol phosphate pathway I: 1, 1
- superpathway of menaquinol-8 biosynthesis II: 1, 1
- lipoate biosynthesis and incorporation III (Bacillus): 1, 1
- coenzyme M biosynthesis II: 1, 1
- thioredoxin pathway: 1, 1
- glycogen degradation I: 1, 1
- thiazole component of thiamine diphosphate biosynthesis I: 1, 1
- tetrahydromethanopterin biosynthesis: 1, 1
- phosphopantothenate biosynthesis III (archaebacteria): 1, 1
- Nitrogen metabolism: 1, 0
- aminopropanol phosphate biosynthesis II: 1, 0
- L-lysine degradation VII: 1, 0
- L-valine degradation I: 1, 0

Biomass reaction GramNegativeBiomass: 0.0332 DNA + 0.6256 Protein + 0.2202 mRNA + 0.00548423 CoM + 0.00548423 5-O-({[(2S)-1-{[(1S)-1-carboxylato-4-{[(1S)-1-carboxylato-4-{[(1S)-1,3-dicarboxylatopropyl]amino}-4-oxobutyl]amino}-4-oxobutyl]amino}-1-oxopropan-2-yl]oxy}phosphinato)-1-deoxy-1-(8-hydroxy-2,4-dioxo-2H-pyrimido[4,5-b]quinolin-3-id-10(4H)-yl)-D-ribitol + 0.00548423 Calomide + 0.00548423 HTP + 0.00548423 Tetrahydrofolate + 0.00548423 Acetyl-CoA + 0.00548423 CoA + 0.00548423 NAD + 0.00548423 NADH + 0.00548423 NADP + 0.00548423 NADPH + 0.00548423 Succinyl-CoA + 0.00548423 methanofuran b + 0.00548423 Putrescine + 0.00548423 Spermidine + 0.00548423 ACP + 0.0106068 2,3-bis-O-geranylgeranyl-sn-glycero-1-phosphoethanolamine + 0.0106068 (2S)-2,3-bis{[(3R,7R,11R)-3,7,11,15-tetramethylhexadecyl]oxy}propyl (1S,2R,3S,4S,5R,6R)-2,3,4,6-tetrahydroxy-5-(phosphonatooxy)cyclohexyl phosphate + 0.0106068 2,3-O-diphytanyl-sn-glycero-1-phospho-myo-inositol + 0.0106068 2,3-O-phytanyl-sn-glycero-1-phosphoethanolamine + 0.0106068 (2S,8S,12E,16E,20E)-2-azaniumyl-13,17,21,25-tetramethyl-5-oxido-8-{[(2E,6E,10E)-3,7,11,15-tetramethylhexadeca-2,6,10,14-tetraen-1-yl]oxy}-4,6,10-trioxa-5-phosphahexacosa-12,16,20,24-tetraen-1-oate 5-oxide + 0.0106068 (2S,8S,13R,17R,21R)-2-azaniumyl-13,17,21,25-tetramethyl-5-oxido-8-{[(3R,7R,11R)-3,7,11,15-tetramethylhexadecyl]oxy}-4,6,10-trioxa-5-phosphahexacosan-1-oate 5-oxide + 0.00432681 UDP-glucose + 0.00432681 UDP-galactose + 0.00432681 UDP-N-acetyl-D-galactosamine + 0.00432681 UDPglucuronate + 40 ATP + 40 H2O => 0.00548423 Dimethylbenzimidazole + 0.00548423 Cobinamide + 39.9945 ADP + 0.00548423 apo-ACP + 39.9945 Phosphate + 40 H+ + Biomass